C5-Branched dibasic acid metabolism in an organism or community that the file does not name
Subsystem of S67_minglc_871_04-11-2021 (andreas-wagner-uzh/community-assembly-2022), a genome-scale metabolic model of an organism or community that the file does not name. It holds 4 reactions.
The model file names no subsystems; reactions are grouped by the subsystem or pathway that their identifiers have in BiGG, VMH, KEGG or MetaCyc, so a group may be only a fragment of its pathway.

- H2O + 4-Methylene-L-glutamine <-> NH3 + 4-Methylene-L-glutamate in the cytosol. 4-Methylene-L-glutamine amidohydrolase, no gene assigned.
- S-Citramalate <-> H2O + Mesaconate in the cytosol. (S)-2-Methylmalate hydro-lyase, no gene assigned.
- Succinyl-CoA + S-Citramalate <-> Succinate + L-Citramalyl-CoA in the cytosol. Succinyl-CoA:citramalate CoA-transferase, no gene assigned.
- L-Citramalyl-CoA <-> Pyruvate + Acetyl-CoA in the cytosol. (3S)-Citramalyl-CoA pyruvate-lyase, no gene assigned.